One subsystem of AGORA2 Helicobacter pylori Sat464, a genome-scale metabolic model of Helicobacter pylori Sat464, version 2.01: 9 reactions and 12 genes.
Reactions are grouped by the subsystem they have in other AGORA2 strains.

reaction | equation | compartment | EC | gene rule | PMID
Carbamoyl-Phosphate Synthase (Glutamine-Hydrolysing) | 2 ATP + L-glutamine + H2O + Bicarbonate => 2 ADP + Carbamoyl phosphate + L-glutamate + 2 H+ + phosphate | cytoplasm | 6.3.5.5 | 794851.3.1193_4.peg or 794851.3.895_1.peg | -
aspartate carbamoyltransferase | L-aspartate + Carbamoyl phosphate => N-Carbamoyl-L-aspartate + H+ + phosphate | cytoplasm | 2.1.3.2 | 794851.3.362_5.peg | -
Dihydroorotase | (S)-dihydroorotate + H2O <=> N-Carbamoyl-L-aspartate + H+ | cytoplasm | 3.5.2.3 | 794851.3.778_6.peg | -
CTP Synthase (Glutamine) | ATP + L-glutamine + H2O + UTP => ADP + CTP + L-glutamate + 2 H+ + phosphate | cytoplasm | 6.3.4.2 | 794851.3.344_19.peg | -
dihydoorotic acid dehydrogenase (quinone8) | (S)-dihydroorotate + Ubiquinone-8 => Orotate + Ubiquinol-8 | cytoplasm | 1.3.5.2 | 794851.3.437_7.peg | -
Orotidine-5-phosphate pyrophosphate phosphoribosyltransferase | Orotate + 5-Phospho-alpha-D-ribose 1-diphosphate => Orotidine 5-phosphate + Diphosphate | cytoplasm | 2.4.2.10 | 794851.3.1215_13.peg | -
Orotidine-5-Phosphate Decarboxylase | H+ + Orotidine 5-phosphate => CO2 + UMP | cytoplasm | 4.1.1.23 | 794851.3.5_14.peg | -
dihydroorotic acid (menaquinone-8) | (S)-dihydroorotate + Menaquinone 8 => Menaquinol 8 + Orotate | cytoplasm | 1.3.5.2 | 794851.3.437_7.peg | -
yUMP synthetase | alpha-D-Ribose 5-phosphate + uracil <=> H2O + Pseudouridine 5-phosphate | cytoplasm | 4.2.1.70 | (HPSAT_RS05085 and unknown genes and HPSAT_RS06840 and unknown gene and (HPSAT_RS03005 or HPSAT_RS01675) and unknown gene) | -

Genes: 794851.3.362_5.peg, 794851.3.1193_4.peg, 794851.3.895_1.peg, 794851.3.344_19.peg, 794851.3.437_7.peg, 794851.3.778_6.peg, 794851.3.5_14.peg, 794851.3.1215_13.peg, HPSAT_RS05085, HPSAT_RS06840, HPSAT_RS03005, HPSAT_RS01675

Subsystem: Pyrimidine synthesis